Pentose and glucuronate interconversions in Escherichia coli EC4203
Subsystem of AGORA2 Escherichia coli EC4203, a genome-scale metabolic model of Escherichia coli EC4203, version 2.01. It holds 27 reactions and 43 genes.

1. arabinose-5-phosphate isomerase, EC 5.3.1.13
   D-ribulose 5-phosphate(2-) <=> D-Arabinose 5-phosphate  (cytosol)
   Genes: ECEC4203_RS06625 or ECEC4203_RS08440

2. L-Arabitol:NAD+ 1-oxidoreductase
   L-arabinitol + Nicotinamide adenine dinucleotide <=> L-arabinose + proton + Nicotinamide adenine dinucleotide - reduced  (cytosol)
   Genes: WP_001186359.1

3. L-arabinitol:NADP oxidoreductase, EC 1.1.1.21
   L-arabinitol + Nicotinamide adenine dinucleotide phosphate <=> L-arabinose + proton + Nicotinamide adenine dinucleotide phosphate - reduced  (cytosol)
   Genes: WP_001186359.1

4. L-arabinose isomerase, EC 5.3.1.4
   L-arabinose <=> L-Ribulose  (cytosol)
   Genes: (ECEC4203_RS25260 or WP_000151715.1) or (ECEC4203_RS12850 or ECEC4203_RS15450 or ECEC4203_RS12930 or WP_001170658.1)

5. altronate hydrolase, EC 4.2.1.7
   D-Altronate => 2-Dehydro-3-deoxy-D-gluconate + Water  (cytosol)
   Genes: ECEC4203_RS07160 or WP_001199352.1

6. 2-dehydro-3-deoxygluconokinase, EC 2.7.1.178, 2.7.1.45
   2-Dehydro-3-deoxy-D-gluconate + ATP => 2-Dehydro-3-deoxy-D-gluconate 6-phosphate + ADP + proton  (cytosol)
   Genes: ECEC4203_RS05015

7. 2-deoxy-D-gluconate 3-dehydrogenase
   2-Dehydro-3-deoxy-D-gluconate + Nicotinamide adenine dinucleotide <=> 2,5-Diketo-3-deoxy-D-gluconate + proton + Nicotinamide adenine dinucleotide - reduced  (cytosol)
   Genes: ECEC4203_RS08445 or WP_000603526.1

8. 2-deoxy-D-gluconate 3-dehydrogenase
   2-Deoxy-D-gluconate + Nicotinamide adenine dinucleotide <=> 3-Dehydro-2-deoxy-D-gluconate + proton + Nicotinamide adenine dinucleotide - reduced  (cytosol)
   Genes: WP_000603526.1 or ECEC4203_RS08445

9. D ribose aldose ketose isomerase
   D-ribose <=> D-ribulose  (cytosol)
   Genes: ECEC4203_RS17200

10. L-Galactono-1,4-lactone:oxygen 3-oxidoreductase
   L-Galactono-1,4-lactone + O2 <=> L-ascorbate + Hydrogen peroxide + proton  (cytosol)
   Genes: WP_000853959.1

11. D-Galactono-1,4-lactone hydroxyacylhydrolase
   gamma-D-Galactonolactone + Water <=> D-Galactonate + proton  (cytosol)
   Genes: WP_000635546.1

12. ATP:D-galacturonate 1-phosphotransferase
   ATP + D-Galacturonate <=> ADP + D-Galacturonate 1-phosphate  (cytosol)
   Genes: WP_001295424.1

13. glucuronate isomerase (D-glucuronate), EC 5.3.1.12
   D-glucuronate <=> D-Fructuronate  (cytosol)
   Genes: ECEC4203_RS07155 or WP_000187445.1

14. Mannonate oxidoreductase, EC 1.1.1.57
   D-Mannonate + Nicotinamide adenine dinucleotide <=> D-Fructuronate + proton + Nicotinamide adenine dinucleotide - reduced  (cytosol)
   Genes: (ECEC4203_RS16015 or ECEC4203_RS00965) or WP_000208194.1

15. glucuronate isomerase (D-galacturonate), EC 5.3.1.12
   D-Galacturonate <=> D-Tagaturonate  (cytosol)
   Genes: ECEC4203_RS07155 or WP_000187445.1

16. tagaturonate reductase, EC 1.1.1.58
   D-Altronate + Nicotinamide adenine dinucleotide <=> proton + Nicotinamide adenine dinucleotide - reduced + D-Tagaturonate  (cytosol)
   Genes: ECEC4203_RS16130 or WP_000854633.1

17. 3-keto-L-gulonate 6-phosphate decarboxylase, EC 4.1.1.85
   3-keto-L-gulonate-6-phosphate + proton => Carbon dioxide + L-Xylulose 5-phosphate  (cytosol)
   Genes: ECEC4203_RS01465

18. L-ribulose-5-phosphate 3-epimerase, EC 5.1.3.22, 5.-.-.-
   L-Ribulose 5-phosphate <=> L-Xylulose 5-phosphate  (cytosol)
   Genes: 1005523.3.4059_38.peg

19. lacaldehyde reductase (R-propane-1,2-diol forming), EC 1.1.1.77
   proton + (R)-lactaldehyde + Nicotinamide adenine dinucleotide - reduced <=> (R)-propane-1,2-diol + Nicotinamide adenine dinucleotide  (cytosol)
   Genes: ECEC4203_RS08660 or WP_000013588.1

20. Lacaldehyde reductase (R-propane-1,2-diol forming), NADPH, EC 1.1.1.21
   proton + (R)-lactaldehyde + Nicotinamide adenine dinucleotide phosphate - reduced <=> (R)-propane-1,2-diol + Nicotinamide adenine dinucleotide phosphate  (cytosol)
   Genes: WP_001186359.1

21. D-mannonate hydrolyase, EC 4.2.1.8
   D-Mannonate => 2-Dehydro-3-deoxy-D-gluconate + Water  (cytosol)
   Genes: ECEC4203_RS00970 or WP_000438581.1

22. ATP:D-ribulose-5-phosphate 1-phosphotransferase, EC 2.7.1.19
   ATP + D-ribulose 5-phosphate(2-) <=> ADP + proton + D-Ribulose 1,5-bisphosphate  (cytosol)
   Genes: WP_001274677.1 or ECEC4203_RS00605

23. L-ribulose-phosphate 4-epimerase, EC 5.1.3.4
   L-Ribulose 5-phosphate <=> D-xylulose 5-phosphate(2-)  (cytosol)
   Genes: WP_000888654.1 or ECEC4203_RS25265

24. Rhamnulokinase, EC 2.7.1.5
   ATP + L-xylulose <=> ADP + proton + L-Xylulose 1-phosphate  (cytosol)
   Genes: WP_000144081.1 or ECEC4203_RS03005

25. UDP-glucose 4,6-hydro-lyase (UDP-4-dehydro-6-deoxy-D-glucose-forming)
   UDPglucose <=> Water + UDP-4-dehydro-6-deoxy-D-glucose  (cytosol)
   Genes: ECEC4203_RS00970 or WP_000438581.1

26. UDPglucoseNAD+ oxidoreductase, EC 1.1.1.22
   Water + 2 Nicotinamide adenine dinucleotide + UDPglucose <=> 3 proton + 2 Nicotinamide adenine dinucleotide - reduced + UDP-D-glucuronate  (cytosol)
   Genes: WP_000704871.1 or ECEC4203_RS12945

27. xylose isomerase, EC 5.3.1.5
   aldehydo-D-xylose <=> D-xylulose  (cytosol)
   Genes: (WP_001149589.1 or ECEC4203_RS04780) or (WP_000789986.1 or ECEC4203_RS02390)